Steroid biosynthesis in Saccharothrix espanaensis (strain ATCC 51144 / DSM 44229 / JCM 9112 / NBRC 15066 / NRRL 15764)
Subsystem of Path2Models BMID000000142616, a genome-scale metabolic model of Saccharothrix espanaensis (strain ATCC 51144 / DSM 44229 / JCM 9112 / NBRC 15066 / NRRL 15764). It holds 2 reactions and 1 gene.
The model assigns no subsystems; reactions are grouped by the KEGG pathway of their KEGG reaction, so a group may be only a fragment of its pathway. Arrows are two-way because the pipeline did not curate directions.

1. sterol,NADPH:oxygen oxidoreductase (14-methyl cleaving) (MNXR33163_i), EC 1.14.13.70
   4 H2O + formate + 3 NADP(+) + 4α-methyl-5α-ergosta-8,14,24(28)-trien-3β-ol ⇌ 2 H(+) + obtusifoliol + 3 dioxygen + 3 NADPH  (intracellular)
   Genes: BN6_77630

2. Lanosterol,NADPH:oxygen oxidoreductase (14-methyl cleaving) (MNXR3255_i), EC 1.14.13.70
   2 H(+) + 3 dioxygen + lanosterol + 3 NADPH ⇌ 4,4-dimethyl-5alpha-cholesta-8,14,24-trien-3beta-ol + 4 H2O + formate + 3 NADP(+)  (intracellular)
   Genes: BN6_77630